Pathway: Carbon metabolism - Vairimorpha ceranae
KEGG pathway nce01200
Organism: Vairimorpha ceranae (Eukaryotes > Fungi > Fungi incertae sedis > Microsporidia)
Genes are placed on KEGG's reference pathway by orthology. The organism may not use every step.
Class: Pathway map

Glycolysis (Embden-Meyerhof pathway), glucose => pyruvate (module M00001, complete in this genome)
(1) alpha-D-Glucose => alpha-D-Glucose 6-phosphate. ATP + alpha-D-Glucose <=> ADP + alpha-D-Glucose 6-phosphate (R01786, EC 2.7.1.1). Catalysed by hexokinase: NCER_101108.
(2) alpha-D-Glucose 6-phosphate <=> D-Fructose 6-phosphate (R13199, EC 5.3.1.9). Catalysed by glucose-6-phosphate isomerase: NCER_100921.
(3) D-Fructose 6-phosphate => D-Fructose 1,6-bisphosphate. ATP + D-Fructose 6-phosphate <=> ADP + D-Fructose 1,6-bisphosphate (R00756, EC 2.7.1.11). Catalysed by 6-phosphofructokinase 1: NCER_102427.
(4) D-Fructose 1,6-bisphosphate <=> Glycerone phosphate + D-Glyceraldehyde 3-phosphate (R01068, EC 4.1.2.13). Catalysed by fructose-bisphosphate aldolase, class I: NCER_100242.
(5) Glycerone phosphate <=> D-Glyceraldehyde 3-phosphate. D-Glyceraldehyde 3-phosphate <=> Glycerone phosphate (R01015, EC 5.3.1.1). Catalysed by triosephosphate isomerase (TIM): NCER_100030.
(6) D-Glyceraldehyde 3-phosphate <=> 3-Phospho-D-glyceroyl phosphate. D-Glyceraldehyde 3-phosphate + Orthophosphate + NAD+ <=> 3-Phospho-D-glyceroyl phosphate + NADH + H+ (R01061, EC 1.2.1.12). Catalysed by glyceraldehyde 3-phosphate dehydrogenase (phosphorylating): NCER_101501.
(7) 3-Phospho-D-glyceroyl phosphate <=> 3-Phospho-D-glycerate. ATP + 3-Phospho-D-glycerate <=> ADP + 3-Phospho-D-glyceroyl phosphate (R01512, EC 2.7.2.3). Catalysed by phosphoglycerate kinase: NCER_101826.
(8) 3-Phospho-D-glycerate <=> 2-Phospho-D-glycerate. 2-Phospho-D-glycerate <=> 3-Phospho-D-glycerate (R01518, EC 5.4.2.12). Catalysed by 2,3-bisphosphoglycerate-independent phosphoglycerate mutase: NCER_101226.
(9) 2-Phospho-D-glycerate <=> Phosphoenolpyruvate. 2-Phospho-D-glycerate <=> Phosphoenolpyruvate + H2O (R00658, EC 4.2.1.11). Catalysed by enolase 1/2/3: NCER_101750.
(10) Phosphoenolpyruvate => Pyruvate. ATP + Pyruvate <=> ADP + Phosphoenolpyruvate (R00200, EC 2.7.1.40). Catalysed by pyruvate kinase: NCER_100383.

Pentose phosphate pathway, oxidative phase, glucose-6P => ribulose-5P (module M00006, complete in this genome)
(1) beta-D-Glucose 6-phosphate => D-Glucono-1,5-lactone 6-phosphate. beta-D-Glucose 6-phosphate + NADP+ <=> D-Glucono-1,5-lactone 6-phosphate + NADPH + H+ (R02736, EC 1.1.1.363, 1.1.1.49). Catalysed by glucose-6-phosphate 1-dehydrogenase: NCER_100052. Alternatively: beta-D-Glucose 6-phosphate + NAD+ <=> D-Glucono-1,5-lactone 6-phosphate + NADH + H+ (R10907, EC 1.1.1.363). Catalysed by glucose-6-phosphate 1-dehydrogenase: NCER_100052.
(2) D-Glucono-1,5-lactone 6-phosphate => 6-Phospho-D-gluconate. D-Glucono-1,5-lactone 6-phosphate + H2O <=> 6-Phospho-D-gluconate (R02035, EC 3.1.1.31). Catalysed by 6-phosphogluconolactonase: NCER_101901.
(3) 6-Phospho-D-gluconate => D-Ribulose 5-phosphate. 6-Phospho-D-gluconate + NADP+ <=> D-Ribulose 5-phosphate + CO2 + NADPH + H+ (R01528, EC 1.1.1.44). Catalysed by 6-phosphogluconate dehydrogenase: NCER_101118. Alternatively: 6-Phospho-D-gluconate + NAD+ <=> D-Ribulose 5-phosphate + CO2 + NADH + H+ (R10221, EC 1.1.1.343). Catalysed by 6-phosphogluconate dehydrogenase: NCER_101118.

Pentose phosphate pathway (Pentose phosphate cycle) (module M00004, partly present)
(1) beta-D-Glucose 6-phosphate => D-Glucono-1,5-lactone 6-phosphate. Reaction R02736 (NCER_100052), as in step 1 of module M00006. Alternatively: Reaction R10907 (NCER_100052), as in step 1 of module M00006.
(2) D-Glucono-1,5-lactone 6-phosphate => 6-Phospho-D-gluconate. Reaction R02035 (NCER_101901), as in step 2 of module M00006.
(3) 6-Phospho-D-gluconate => D-Ribulose 5-phosphate. Reaction R01528 (NCER_101118), as in step 3 of module M00006. Alternatively: Reaction R10221 (NCER_101118), as in step 3 of module M00006.
(4) D-Ribulose 5-phosphate <=> D-Xylulose 5-phosphate (R01529, EC 5.1.3.1). Catalysed by ribulose-phosphate 3-epimerase: NCER_100333.
(5) From the product of step 3: D-Ribulose 5-phosphate <=> D-Ribose 5-phosphate. D-Ribose 5-phosphate <=> D-Ribulose 5-phosphate (R01056, EC 5.3.1.6). Catalysed by ribose 5-phosphate isomerase A: NCER_102078.
(6) D-Ribose 5-phosphate + D-Xylulose 5-phosphate <=> Sedoheptulose 7-phosphate + D-Glyceraldehyde 3-phosphate. Sedoheptulose 7-phosphate + D-Glyceraldehyde 3-phosphate <=> D-Ribose 5-phosphate + D-Xylulose 5-phosphate (R01641, EC 2.2.1.1). Catalysed by transketolase: NCER_100905.
(7) Sedoheptulose 7-phosphate + D-Glyceraldehyde 3-phosphate <=> D-Erythrose 4-phosphate + D-Fructose 6-phosphate. Reaction R08575. No gene is listed for this step.
(8) D-Erythrose 4-phosphate + D-Xylulose 5-phosphate <=> D-Fructose 6-phosphate + D-Glyceraldehyde 3-phosphate. D-Fructose 6-phosphate + D-Glyceraldehyde 3-phosphate <=> D-Erythrose 4-phosphate + D-Xylulose 5-phosphate (R01067, EC 2.2.1.1). Catalysed by transketolase: NCER_100905.
(9) D-Fructose 6-phosphate <=> alpha-D-Glucose 6-phosphate. Reaction R13199 (NCER_100921), as in step 2 of module M00001.
(10) alpha-D-Glucose 6-phosphate <=> beta-D-Glucose 6-phosphate (R02739, EC 5.3.1.9). Catalysed by glucose-6-phosphate isomerase: NCER_100921.

Further reactions
  D-Erythrose 4-phosphate + Glycerone phosphate => Sedoheptulose 1,7-bisphosphate. Sedoheptulose 1,7-bisphosphate <=> Glycerone phosphate + D-Erythrose 4-phosphate (R01829, EC 4.1.2.13). Catalysed by fructose-bisphosphate aldolase, class I: NCER_100242.
  Acetate => Acetyl-CoA. ATP + Acetate + CoA <=> AMP + Diphosphate + Acetyl-CoA (R00235, EC 6.2.1.1). Catalysed by acetyl-CoA synthetase: NCER_101037, NCER_101275.
  Pyruvate => Acetyl-CoA. Pyruvate + CoA + NAD+ <=> Acetyl-CoA + CO2 + NADH + H+ (R00209, EC 1.2.1.104). Catalysed by pyruvate dehydrogenase E1 component subunit alpha: NCER_100821; pyruvate dehydrogenase E1 component subunit beta: NCER_101862.
  alpha-D-Glucose 6-phosphate <=> beta-D-Fructose 6-phosphate (R02740, EC 5.3.1.9). Catalysed by glucose-6-phosphate isomerase: NCER_100921.

Modules complete in this genome
  Glycolysis, core module involving three-carbon compounds (M00002)
  Pentose phosphate pathway, oxidative phase, glucose-6P => ribulose-5P (M00006)
  Glycolysis (Embden-Meyerhof pathway), glucose => pyruvate (M00001)
